One subsystem of model_bp1 (SystemsBioinformatics/pub-data), a genome-scale metabolic model of an organism or community that the file does not name: 4 reactions and 3 genes.

- L-Leucine + 2-Oxoglutarate <=> 4-Methyl-2-oxopentanoate + L-Glutamate in the C 00001. R01090 (L-Leucine+2-Oxoglutarate<=>4-Methyl-2-oxopentanoate+L-Glutamate), encoded by BP3571 or BP3398.
- L-Isoleucine + 2-Oxoglutarate <=> (S)-3-Methyl-2-oxopentanoic acid + L-Glutamate in the C 00001. R02199 (L-Isoleucine+2-Oxoglutarate<=>(S)-3-Methyl-2-oxopentanoicacid+L-Glutamate), encoded by BP3571 or BP3398.
- L-Valine + 2-Oxoglutarate <=> 3-Methyl-2-oxobutanoic acid + L-Glutamate in the C 00001. R01214 (L-Valine+2-Oxoglutarate<=>3-Methyl-2-oxobutanoicacid+L-Glutamate), encoded by BP3398 or BP3571.
- L-Methionine + 2-Oxo acid <=> L-Amino acid + 4-Methylthio-2-oxobutanoic acid in the C 00001. R08618 (L-Methionine+2-Oxoacid<=>4-Methylthio-2-oxobutanoicacid+L-Aminoacid), encoded by BP3870.

Subsystem: Glucosinolate biosynthesis